One subsystem of SRR9222354.asm1 (Gibbons-Lab/2021_microbiome_course_data), a genome-scale metabolic model of an organism or community that the file does not name: 4 reactions and 1 gene.
The model file names no subsystems; reactions are grouped by the subsystem or pathway that their identifiers have in BiGG, VMH, KEGG or MetaCyc, so a group may be only a fragment of its pathway.

reaction | equation | compartment | EC | gene rule | PMID
Alpha-glucuronidase, de-branching xylan | H2O + Xylan (4 backbone units, 1 glcur side chain) <-> D-Glucuronate + Xylotetraose | cytosol | - | - | -
Exo-xylosidase | 3 H2O + Xylotetraose <-> 4 D-Xylose | cytosol | - | k79_93_146 | -
Exo-xylosidase | 2 H2O + Xylotriose <-> 3 D-Xylose | cytosol | - | k79_93_146 | -
Exo-xylosidase | H2O + Xylobiose <-> 2 D-Xylose | cytosol | - | k79_93_146 | -

Subsystem: Xylan Metabolism